73030.0 (lanl/friendlyNets): Amino sugar and nucleotide sugar metabolism
Organism: Dechloromonas agitata
5 reactions and 3 genes.
The model file names no subsystems; reactions are grouped by the subsystem or pathway that their identifiers have in BiGG, VMH, KEGG or MetaCyc, so a group may be only a fragment of its pathway.

reaction | equation | compartment | EC | gene rule | PMID
UDP-N-acetylmuramate:NADP+ oxidoreductase | NADP + UDP-MurNAc <-> UDP-N-acetylglucosamine enolpyruvate + NADPH + H+ | cytosol | 1.1.1.158, 1.3.1.98 | MBF1163441.1 | -
Acetyl-CoA:D-glucosamine-1-phosphate N-acetyltransferase | D-Glucosamine1-phosphate + Acetyl-CoA -> N-Acetyl-D-glucosamine1-phosphate + CoA + H+ | cytosol | 2.3.1.157 | MBF1163557.1 and MBF1163557.1 | -
UTP:N-acetyl-alpha-D-glucosamine-1-phosphate uridylyltransferase | UTP + N-Acetyl-D-glucosamine1-phosphate -> PPi + UDP-N-acetylglucosamine | cytosol | 2.7.7.23 | MBF1163557.1 and MBF1163557.1 | -
Phosphoenolpyruvate:UDP-N-acetyl-D-glucosamine 1-carboxyvinyl-transferase | UDP-N-acetylglucosamine + Phosphoenolpyruvate -> Phosphate + UDP-N-acetylglucosamine enolpyruvate | cytosol | 2.5.1.7 | MBF1166191.1 | -
N-Acetyl-D-glucosamine 1-phosphate 1,6-phosphomutase | N-Acetyl-D-glucosamine 6-phosphate -> N-Acetyl-D-glucosamine1-phosphate | cytosol | 5.4.2.3 | - | -

Genes: MBF1163441.1, MBF1166191.1, MBF1163557.1